Cardiolipin Biosynthesis CL(10:0/10:0/20:0/a-25:0) (SMP0597156)

Organism: Rattus norvegicus
Category: Metabolite Pathway / Metabolic
Propagated by homology from SMP0175551

Summary
Cardiolipin (CL) is an important component of the inner mitochondrial membrane where it constitutes about 20% of the total lipid composition. It is essential for the optimal function of numerous enzymes that are involved in mitochondrial energy metabolism (Wikipedia). Cardiolipin biosynthesis occurs mainly in the mitochondria, but there also exists an alternative synthesis route for CDP-diacylglycerol that takes place in the endoplasmic reticulum. This second route may supplement this pathway. All membrane-localized enzymes are coloured dark green in the image. First, dihydroxyacetone phosphate (or glycerone phosphate) from glycolysis is used by the cytosolic enzyme glycerol-3-phosphate dehydrogenase [NAD(+)] to synthesize sn-glycerol 3-phosphate. Second, the mitochondrial outer membrane enzyme glycerol-3-phosphate acyltransferase esterifies an acyl-group to the sn-1 position of sn-glycerol 3-phosphate to form 1-acyl-sn-glycerol 3-phosphate (lysophosphatidic acid or LPA). Third, the enzyme 1-acyl-sn-glycerol-3-phosphate acyltransferase converts LPA into phosphatidic acid (PA or 1,2-diacyl-sn-glycerol 3-phosphate) by esterifying an acyl-group to the sn-2 position of the glycerol backbone. PA is then transferred to the inner mitochondrial membrane to continue cardiolipin synthesis. Fourth, magnesium-dependent phosphatidate cytidylyltransferase catalyzes the conversion of PA into CDP-diacylglycerol. Fifth, CDP-diacylglycerol--glycerol-3-phosphate 3-phosphatidyltransferase synthesizes phosphatidylglycerophosphate (PGP). Sixth, phosphatidylglycerophosphatase and protein-tyrosine phosphatase dephosphorylates PGP to form phosphatidylglycerol (PG). Last, cardiolipin synthase catalyzes the synthesis of cardiolipin by transferring a phosphatidyl group from a second CDP-diacylglycerol to PG. It requires a divalent metal cation cofactor.

References
PMID 15057822, PMID 22673903, PMID 15489334, PMID 15632090